A KEGG organism pathway
Organism: Chlamydia trachomatis E/11023 (Prokaryotes > Bacteria > Chlamydiota > Chlamydia)
Genes are placed on KEGG's reference pathway by orthology. The organism may not use every step.

Reaction sequence 1 (genes listed for only part of it):
1) GTP => 2,5-Diamino-6-(5-phospho-D-ribosylamino)pyrimidin-4(3H)-one. GTP + 4 H2O <=> Formate + 2,5-Diamino-6-(5-phospho-D-ribosylamino)pyrimidin-4(3H)-one + 2 Orthophosphate (R00425, EC 3.5.4.25). Catalysed by 3,4-dihydroxy 2-butanone 4-phosphate synthase / GTP cyclohydrolase II: E11023_03860.
2) 2,5-Diamino-6-(5-phospho-D-ribosylamino)pyrimidin-4(3H)-one => 5-Amino-6-(5'-phosphoribosylamino)uracil. 2,5-Diamino-6-(5-phospho-D-ribosylamino)pyrimidin-4(3H)-one + H2O <=> 5-Amino-6-(5'-phosphoribosylamino)uracil + Ammonia (R03459, EC 3.5.4.26). Catalysed by diaminohydroxyphosphoribosylaminopyrimidine deaminase / 5-amino-6-(5-phosphoribosylamino)uracil reductase: E11023_03855.
3) 5-Amino-6-(5'-phosphoribosylamino)uracil => 5-Amino-6-(5'-phospho-D-ribitylamino)uracil. 5-Amino-6-(5'-phospho-D-ribitylamino)uracil + NADP+ <=> 5-Amino-6-(5'-phosphoribosylamino)uracil + NADPH + H+ (R03458, EC 1.1.1.193). Catalysed by diaminohydroxyphosphoribosylaminopyrimidine deaminase / 5-amino-6-(5-phosphoribosylamino)uracil reductase: E11023_03855.
4) 5-Amino-6-(5'-phospho-D-ribitylamino)uracil => 5-Amino-6-(1-D-ribitylamino)uracil. Reaction R07280. No gene is listed for this step.
5) New starting compound: D-Ribulose 5-phosphate => L-3,4-Dihydroxybutan-2-one 4-phosphate. D-Ribulose 5-phosphate <=> L-3,4-Dihydroxybutan-2-one 4-phosphate + Formate (R07281, EC 4.1.99.12). Catalysed by 3,4-dihydroxy 2-butanone 4-phosphate synthase / GTP cyclohydrolase II: E11023_03860.
6) 5-Amino-6-(1-D-ribitylamino)uracil + L-3,4-Dihydroxybutan-2-one 4-phosphate => 6,7-Dimethyl-8-(D-ribityl)lumazine. 5-Amino-6-(1-D-ribitylamino)uracil + L-3,4-Dihydroxybutan-2-one 4-phosphate <=> 6,7-Dimethyl-8-(D-ribityl)lumazine + 2 H2O + Orthophosphate (R04457, EC 2.5.1.78). Catalysed by 6,7-dimethyl-8-ribityllumazine synthase: ribH (E11023_03865).
7) 6,7-Dimethyl-8-(D-ribityl)lumazine => Riboflavin. 2 6,7-Dimethyl-8-(D-ribityl)lumazine <=> Riboflavin + 5-Amino-6-(1-D-ribitylamino)uracil (R00066, EC 2.5.1.9). Catalysed by riboflavin synthase: E11023_02105.
8) Riboflavin => FMN. ATP + Riboflavin <=> ADP + FMN (R00549, EC 2.7.1.26). Catalysed by riboflavin kinase / FMN adenylyltransferase: E11023_00485.
9) FMN => FAD. ATP + FMN <=> Diphosphate + FAD (R00161, EC 2.7.7.2). Catalysed by riboflavin kinase / FMN adenylyltransferase: E11023_00485.

Further reactions:
- Dimethylallyl phosphate + Reduced FMN => Prenylated FMNH2. Dimethylallyl phosphate + Reduced FMN <=> Prenylated FMNH2 + Orthophosphate (R11225, EC 2.5.1.129). Catalysed by flavin prenyltransferase: E11023_01130.

The pathway described above: Riboflavin metabolism - Chlamydia trachomatis E/11023
KEGG pathway ctg00740
Class: Metabolism > Metabolism of cofactors and vitamins
